AGORA2 Mycoplasma pneumoniae FH: Pentose phosphate pathway
Organism: Mycoplasma pneumoniae FH
9 reactions and 10 genes.
Reactions are grouped by the subsystem they have in other AGORA2 strains.

- 2-deoxy-D-ribose 5-phosphate(2-) ⇌ Acetaldehyde + Glyceraldehyde 3-phosphate in the cytoplasm. 2-Deoxy-D-ribose-5-phosphate acetaldehyde-lyase (EC 4.1.2.4), encoded by F539_RS00350.
- Glyceraldehyde 3-phosphate + Sedoheptulose 7-phosphate ⇌ D-Erythrose 4-phosphate + D-Fructose 6-phosphate in the cytoplasm. Transaldolase (EC 2.2.1.2), no gene assigned.
- Sedoheptulose 1,7-bisphosphate ⇌ Dihydroxyacetone phosphate + D-Erythrose 4-phosphate in the cytoplasm. Sedoheptulose 1,7-bisphosphate D-glyceraldehyde-3-phosphate-lyase (EC 4.1.2.13), encoded by F539_RS00140.
- D-Erythrose 4-phosphate + D-xylulose 5-phosphate(2-) ⇌ D-Fructose 6-phosphate + Glyceraldehyde 3-phosphate in the cytoplasm. Transketolase (EC 2.2.1.1), encoded by 722438.3.88_42.peg.
- alpha-D-Ribose 5-phosphate + D-xylulose 5-phosphate(2-) ⇌ Glyceraldehyde 3-phosphate + Sedoheptulose 7-phosphate in the cytoplasm. Transketolase (EC 2.2.1.1), encoded by 722438.3.88_42.peg.
- ATP + Sedoheptulose 7-phosphate → ADP + proton + Sedoheptulose 1,7-bisphosphate in the cytoplasm. ATPSedoheptulose 7-phosphate 1-phosphotransferase (EC 2.7.1.11), encoded by F539_RS01680 or F539_RS02180.
- ATP + alpha-D-Ribose 5-phosphate ⇌ AMP + proton + 5-Phospho-alpha-D-ribose 1-diphosphate in the cytoplasm. Phosphoribosylpyrophosphate Synthetase (EC 2.7.6.1), encoded by prs or F539_RS00400.
- alpha-D-Ribose 5-phosphate ⇌ D-ribulose 5-phosphate(2-) in the cytoplasm. Ribose-5-Phosphate Isomerase (EC 5.3.1.6), encoded by 722438.3.674_40.peg.
- D-ribulose 5-phosphate(2-) ⇌ D-xylulose 5-phosphate(2-) in the cytoplasm. Ribulose 5-Phosphate 3-Epimerase (EC 5.1.3.1), encoded by EXC43_RS02540 or F539_RS01395.

Genes: F539_RS00350, F539_RS00140, F539_RS01680, F539_RS02180, prs, F539_RS00400, EXC43_RS02540, F539_RS01395, 722438.3.674_40.peg, 722438.3.88_42.peg